Phenylalanine metabolism in Streptococcus pyogenes STAB1102
Subsystem of 1437008.3 (emmamglass/PATHGENN), a genome-scale metabolic model of Streptococcus pyogenes STAB1102. It holds 9 reactions and 13 genes.
The model file names no subsystems; reactions are grouped by the subsystem or pathway that their identifiers have in BiGG, VMH, KEGG or MetaCyc, so a group may be only a fragment of its pathway.
The model names genes by KEGG entries, such as bsto:C0V70_03435. These are probably homologs, not this organism's own genes.

1. Caffeoyl-CoA O-methyltransferase, EC 2.1.1.104
   Caffeoyl-CoA + S-Adenosyl-L-methionine <=> Feruloyl-CoA + S-Adenosyl-homocysteine + H+  (cytosol)
   Genes: bsto:C0V70_03435

2. 2-phenylacetamide amidohydrolase, EC 3.5.1.4
   2-Phenylacetamide + H2O + H+ <=> PACT + NH3  (cytosol)
   Genes: spyh:L897_08485 or lagg:B0E33_10030 or spg:SpyM3_0618 or vei:Veis_0353

3. Phenylacetate-Coa Ligase, EC 6.2.1.30
   ATP + CoA + PACT => Phenylacetyl-CoA + PPi + AMP + 2 H+  (cytosol)
   Genes: dwd:DSCW_47150 or dba:Dbac_1405 or dalk:DSCA_28400

4. R09840, EC 3.1.2.-
   H2O + Phenylacetyl-CoA => 2-phenylacetate + CoA + H+  (cytosol)
   Genes: aarg:Aargi30884_27200

5. Acetaldehyde Dehydrogenase (Acetylating), EC 1.2.1.10
   Acetaldehyde + NAD + CoA <=> NADH + Acetyl-CoA + H+  (cytosol)
   Genes: stz:SPYALAB49_000069

6. trans-Cinnamate,NADH:oxygen oxidoreductase (2,3-hydroxylating), EC 1.14.12.19
   (E)-Cinnamate + NADH + O2 + H+ => cis-3-(3-Carboxyethenyl)-3,5-cyclohexadiene-1,2-diol + NAD  (cytosol)
   Genes: ffa:FFWV33_14990

7. 3-phenylpropanoate,NADH:oxygen oxidoreductase (2,3-hydroxylating), EC 1.14.12.19
   Phenylpropanoate + NADH + O2 + H+ => cis-3-(3-carboxyethyl)-3,5-cyclohexadiene-1,2-diol + NAD  (cytosol)
   Genes: ffa:FFWV33_14990

8. Phenylalanine Transaminase, EC 2.6.1.1, 2.6.1.5, 2.6.1.57
   L-Glutamate + Phenylpyruvate <=> 2-Oxoglutarate + L-Phenylalanine  (cytosol)
   Genes: mdv:C5Q96_00430

9. 2,3-Dehydroadipyl-Coa Hydratase, EC 4.2.1.17
   (3S)-3-Hydroxyadipyl-CoA <=> 5-Carboxy-2-pentenoyl-CoA + H2O  (cytosol)
   Genes: dex:HWD60_13890

Genes: bsto:C0V70_03435, spyh:L897_08485, lagg:B0E33_10030, spg:SpyM3_0618, vei:Veis_0353, stz:SPYALAB49_000069, ffa:FFWV33_14990, mdv:C5Q96_00430, dwd:DSCW_47150, dba:Dbac_1405, dalk:DSCA_28400, dex:HWD60_13890, aarg:Aargi30884_27200